MIT1002_PriorityList_SEED_model (C-CoMP-STC/GEM-mit1002): molybdenum cofactor biosynthesis
Organism: Alteromonas macleodii
4 reactions and 5 genes.
The model file names no subsystems; reactions are grouped by the subsystem or pathway that their identifiers have in BiGG, VMH, KEGG or MetaCyc, so a group may be only a fragment of its pathway.

1. adenylyltransferase and sulfurtransferase MOCS3, EC 2.7.7.80
   PPi + Carboxyadenylated-MPT-synthases -> ATP + MPT Synthases  (cytosol_0)
   Genes: MIT1002_02331 or MIT1002_00095

2. rxn45996_c0, EC 4.6.1.17
   H2O + (8S)-3',8-cyclo-7,8-dihydroguanosine 5'-triphosphate <-> PPi + 8-amino-2,12,12-trihydroxy-4,4a,5a,6,9,10,11,11a,12,12a-decahydro-[1,3,2]dioxaphosphinino[4',5':5,6]pyrano[3,2-g]pteridine 2-oxide  (cytosol_0)
   Genes: MIT1002_02329

3. ATP:molybdopterin adenylyltransferase, EC 2.7.7.75
   ATP + Molybdopterin <-> PPi + 5'-O-{[({[(5aR,8R,9aR)-2-amino-4-oxo-6-sulfanyl-7-sulfido-3,5,5a,8,9a,10-hexahydro-4H-pyrano[3,2-g]pteridin-8-yl]methoxy}phosphinato)oxy]phosphinato}adenosine  (cytosol_0)
   Genes: MIT1002_02330

4. adenylyl molybdopterin molybdate molybdate transferase AMP forming, EC 2.10.1.1
   H+ + Molybdate + 5'-O-{[({[(5aR,8R,9aR)-2-amino-4-oxo-6-sulfanyl-7-sulfido-3,5,5a,8,9a,10-hexahydro-4H-pyrano[3,2-g]pteridin-8-yl]methoxy}phosphinato)oxy]phosphinato}adenosine -> H2O + AMP + Mo-molybdopterin  (cytosol_0)
   Genes: MIT1002_02232